Isoprenoid Biosynthesis in Brucella melitensis
Subsystem of Brucella melitensis 16M SEED model (ModelSEED/ProjectNotebooks), a genome-scale metabolic model of Brucella melitensis. It holds 3 reactions and 2 genes.

1. MECDPDH (rxn05293)
   NADH + H+ + 2-C-methyl-D-erythritol2-4-cyclodiphosphate → H2O + NAD + 1-Hydroxy-2-methyl-2-butenyl 4-diphosphate  (cytosol)
   Genes: peg.269

2. 1-hydroxy-2-methyl-2-(E)-butenyl 4-diphosphate reductase (ipdp) (rxn08756), EC 1.17.1.2
   NADH + H+ + 1-Hydroxy-2-methyl-2-butenyl 4-diphosphate → H2O + NAD + Isopentenyldiphosphate  (cytosol)
   Genes: peg.1458

3. 1-hydroxy-2-methyl-2-(E)-butenyl 4-diphosphate reductase (dmpp) (rxn08352), EC 1.17.1.2
   NADH + H+ + 1-Hydroxy-2-methyl-2-butenyl 4-diphosphate → H2O + NAD + DMAPP  (cytosol)
   Genes: peg.1458